PJ (cumbof/muODE): phosphate acquisition
Organism: an organism or community that the file does not name
5 reactions and 4 genes.

- H2O + NADP → Phosphate + NAD in the cytosol. NADP+ 2'-phosphohydrolase (EC 3.1.3.2, 3.1.3.1), encoded by CP102285_1_1365 or CP102285_1_2400 or CP102285_1_2928.
- H2O + FMN → Phosphate + Riboflavin in the cytosol. Riboflavin-5-phosphate phosphohydrolase (acid optimum) (EC 3.1.3.2, 3.1.3.1), encoded by CP102285_1_1365 or CP102285_1_2400 or CP102285_1_2928.
- H2O + Glycerone-phosphate → Phosphate + Glycerone in the cytosol. Glycerone phosphate phosphohydrolase (alkaline optimum) (EC 3.1.3.2, 3.1.3.1), encoded by CP102285_1_1365 or CP102285_1_2400 or CP102285_1_2928 or CP102285_1_465.
- H2O + Thiamine phosphate → Phosphate + Thiamin in the cytosol. thiamin monophosphate phosphohydrolase (EC 3.1.3.2, 3.1.3.1), encoded by CP102285_1_1365 or CP102285_1_2400 or CP102285_1_2928 or CP102285_1_465.
- H2O + 4-Nitrophenyl phosphate → Phosphate + PNP in the cytosol. 4-Nitrophenyl phosphate phosphohydrolase (EC 3.1.3.2, 3.1.3.1), encoded by CP102285_1_1365 or CP102285_1_2400 or CP102285_1_2928 or CP102285_1_465.